Histidine metabolism - Pseudomonas sp. MPC6
KEGG pathway psmp00340
Organism: Pseudomonas sp. MPC6
Genes are placed on KEGG's reference pathway by orthology. The organism may not use every step.
Only part of this genome's gene assignments is listed here.
Class: Metabolism > Amino acid metabolism

## Reactions
* Urocanate => 4-Imidazolone-5-propanoate. 4-Imidazolone-5-propanoate <=> Urocanate + H2O (R02914, EC 4.2.1.49). Catalysed by urocanate hydratase: hutU (ELQ88_04230).
